Model Exported from COBRA Toolbox (emilpaulitz/PCM): MetaCyc:L-methionine biosynthesis II
Organism: an organism or community that the file does not name
4 reactions and 2 genes.

reaction | equation | compartment | EC | gene rule | PMID
5-Methyltetrahydropteroyltri-L-glutamate:L-homocysteine S-methyltransferase | Homocysteine + 5-Methyltetrahydropteroyltri-L-glutamate -> L-Methionine + Tetrahydropteroyltri-L-glutamate | chloroplast | 2.1.1.14 | ATShahdara_5G28470 | -
H-Ser kinase | Adenosine 5-triphosphate + Homoserine -> Adenosine 5-diphosphate + H+, proton + O-Phosphohomoserine | chloroplast | 2.7.1.39 | ATShahdara_2G16920 | -
R11100 | Dehydroalanine -> 2-Iminopropanoate | chloroplast | 4.1.99.1, 4.1.99.2, 4.3.1.17, 4.3.3.8 | - | -
2-iminopropanoate aminohydrolase | H2O, water + 2-Iminopropanoate -> Ammonia + Pyruvate | chloroplast | 3.5.99.10, 4.1.99.1, 4.1.99.2, 4.3.1.17 | - | -

Genes: ATShahdara_5G28470, ATShahdara_2G16920